Pyrimidine synthesis in Streptococcus agalactiae FSL S3 337
Subsystem of AGORA2 Streptococcus agalactiae FSL S3 337, a genome-scale metabolic model of Streptococcus agalactiae FSL S3 337, version 2.01. It holds 22 reactions and 21 genes.

1. Carbamoyl-Phosphate Synthase (Glutamine-Hydrolysing) (CBPS), EC 6.3.5.5
   2 ATP + L-glutamine + H2O + Bicarbonate => 2 ADP + Carbamoyl phosphate + L-glutamate + 2 H+ + phosphate  (cytosol)
   Genes: 1154795.3.1064_1.peg or 1154795.3.1065_4.peg or 1154795.3.359_4.peg or 1154795.3.360_1.peg

2. aspartate carbamoyltransferase (ASPCT), EC 2.1.3.2
   L-aspartate + Carbamoyl phosphate => N-Carbamoyl-L-aspartate + H+ + phosphate  (cytosol)
   Genes: 1154795.3.358_5.peg

3. Dihydroorotase (DHORTS), EC 3.5.2.3
   (S)-dihydroorotate + H2O <=> N-Carbamoyl-L-aspartate + H+  (cytosol)
   Genes: 1154795.3.1832_6.peg or 1154795.3.357_6.peg or 1154795.3.380_6.peg

4. CTP Synthase (Glutamine) (CTPS2), EC 6.3.4.2
   ATP + L-glutamine + H2O + UTP => ADP + CTP + L-glutamate + 2 H+ + phosphate  (cytosol)
   Genes: 1154795.3.1978_19.peg

5. Fumarate dependent DHORD (DHORDfum), EC 1.3.98.1
   (S)-dihydroorotate + Fumarate => Orotate + Succinate  (cytosol)
   Genes: 1154795.3.1758_9.peg

6. Orotidine-5-phosphate pyrophosphate phosphoribosyltransferase (OROTPT), EC 2.4.2.10
   Orotate + 5-Phospho-alpha-D-ribose 1-diphosphate => Orotidine 5-phosphate + Diphosphate  (cytosol)
   Genes: 1154795.3.356_13.peg

7. Orotidine-5-Phosphate Decarboxylase (OMPDC), EC 4.1.1.23
   H+ + Orotidine 5-phosphate => CO2 + UMP  (cytosol)
   Genes: 1154795.3.355_14.peg

8. Uridine Kinase (ATP:Uridine) (URIK1), EC 2.7.1.213, 2.7.1.48
   ATP + Uridine => ADP + H+ + UMP  (cytosol)
   Genes: SAG0037_RS115545 or udk

9. cytidine kinase (dCTP:Cytidine) (URIK10), EC 2.7.1.48
   Cytidine + dCTP => CMP + dCDP + H+  (cytosol)
   Genes: SAG0037_RS115545

10. cytidine kinase (dUTP:Cytidine) (URIK11), EC 2.7.1.48
   Cytidine + dUTP => CMP + dUDP + H+  (cytosol)
   Genes: SAG0037_RS115545

11. cytidine kinase (dATP:Cytidine) (URIK12), EC 2.7.1.48
   Cytidine + dATP => CMP + dADP + H+  (cytosol)
   Genes: SAG0037_RS115545

12. cytidine kinase (dGTP:Cytidine) (URIK13), EC 2.7.1.48
   Cytidine + dGTP => CMP + dGDP + H+  (cytosol)
   Genes: SAG0037_RS115545

13. cytidine kinase (dTTP:Cytidine) (URIK14), EC 2.7.1.48
   Cytidine + dTTP => CMP + dTDP + H+  (cytosol)
   Genes: SAG0037_RS115545

14. uridine kinase (GTP:Uridine) (URIK2), EC 2.7.1.48
   GTP + Uridine => GDP + H+ + UMP  (cytosol)
   Genes: SAG0037_RS115545 or udk

15. uridine kinase (ITP:Uridine) (URIK3), EC 2.7.1.48
   ITP(3-) + Uridine => H+ + IDP(3-) + UMP  (cytosol)
   Genes: SAG0037_RS115545 or udk

16. uridine kinase (UTP:Uridine) (URIK4), EC 2.7.1.48
   Uridine + UTP => H+ + UDP + UMP  (cytosol)
   Genes: SAG0037_RS115545

17. uridine kinase (dCTP:Uridine) (URIK5), EC 2.7.1.48
   dCTP + Uridine => dCDP + H+ + UMP  (cytosol)
   Genes: SAG0037_RS115545

18. uridine kinase (dUTP:Uridine) (URIK6), EC 2.7.1.48
   dUTP + Uridine => dUDP + H+ + UMP  (cytosol)
   Genes: SAG0037_RS115545

19. uridine kinase (dATP:Uridine) (URIK7), EC 2.7.1.48
   dATP + Uridine => dADP + H+ + UMP  (cytosol)
   Genes: SAG0037_RS115545

20. uridine kinase (dGTP:Uridine) (URIK8), EC 2.7.1.48
   dGTP + Uridine => dGDP + H+ + UMP  (cytosol)
   Genes: SAG0037_RS115545

21. uridine kinase (dTTP:Uridine) (URIK9), EC 2.7.1.48
   dTTP + Uridine => dTDP + H+ + UMP  (cytosol)
   Genes: SAG0037_RS115545

22. yUMP synthetase (YUMPS), EC 4.2.1.70
   alpha-D-Ribose 5-phosphate + uracil <=> H2O + Pseudouridine 5-phosphate  (cytosol)
   Genes: (SAG0037_RS111675 and SAG0037_RS119285) or (unknown gene and (SAG0037_RS113120 or SAG0037_RS118995) and (WP_001222207.1 or SAG0037_RS112020) and unknown gene and SAG0037_RS116110 and unknown gene)

Genes: 1154795.3.358_5.peg, 1154795.3.1064_1.peg, 1154795.3.1065_4.peg, 1154795.3.359_4.peg, 1154795.3.360_1.peg, 1154795.3.1978_19.peg, 1154795.3.1758_9.peg, 1154795.3.1832_6.peg, 1154795.3.357_6.peg, 1154795.3.380_6.peg, 1154795.3.355_14.peg, 1154795.3.356_13.peg, SAG0037_RS115545, udk, SAG0037_RS111675, SAG0037_RS119285, SAG0037_RS113120, SAG0037_RS118995, WP_001222207.1, SAG0037_RS112020, SAG0037_RS116110